One subsystem of Andres (Talon-Jost/SynCom), a genome-scale metabolic model of an organism or community that the file does not name: 23 reactions and 31 genes.

reaction | equation | compartment | EC | gene rule | PMID
2,5-dioxopentanoate:NADP+ 5-oxidoreductase | H2O + NADP + 2,5-Dioxopentanoate ⇌ 2 H+ + 2-Oxoglutarate + NADPH | cytosol | 1.2.1.26 | gnl_DSMZ_unitig_0_quiver_consensus_1266793_1265372 or gnl_DSMZ_unitig_0_quiver_consensus_1271596_1270181 or gnl_DSMZ_unitig_0_quiver_consensus_2336076_2337554 or gnl_DSMZ_unitig_0_quiver_consensus_240730_242166 or gnl_DSMZ_unitig_0_quiver_consensus_2675802_2677316 or gnl_DSMZ_unitig_0_quiver_consensus_3129301_3130752 or gnl_DSMZ_unitig_0_quiver_consensus_3474543_3475964 or gnl_DSMZ_unitig_0_quiver_consensus_3929091_3930542 or gnl_DSMZ_unitig_0_quiver_consensus_398703_397282 or gnl_DSMZ_unitig_0_quiver_consensus_4062040_4060589 or gnl_DSMZ_unitig_0_quiver_consensus_4098407_4096932 or gnl_DSMZ_unitig_0_quiver_consensus_4192410_4190968 or gnl_DSMZ_unitig_0_quiver_consensus_4339104_4340543 or gnl_DSMZ_unitig_0_quiver_consensus_4456530_4457885 or gnl_DSMZ_unitig_0_quiver_consensus_5575875_5574460 or gnl_DSMZ_unitig_0_quiver_consensus_5932850_5931411 or gnl_DSMZ_unitig_0_quiver_consensus_6231957_6233459 or gnl_DSMZ_unitig_0_quiver_consensus_6529508_6530965 or gnl_DSMZ_unitig_0_quiver_consensus_6630116_6631471 or gnl_DSMZ_unitig_0_quiver_consensus_6859512_6858040 or gnl_DSMZ_unitig_0_quiver_consensus_819159_820610 or gnl_DSMZ_unitig_0_quiver_consensus_839521_840966 | -
Acetaldehyde:NAD+ oxidoreductase | H2O + NAD + Acetaldehyde → 2 H+ + NADH + Acetate | cytosol | 1.2.1.5 | gnl_DSMZ_unitig_0_quiver_consensus_1266793_1265372 or gnl_DSMZ_unitig_0_quiver_consensus_1271596_1270181 or gnl_DSMZ_unitig_0_quiver_consensus_2336076_2337554 or gnl_DSMZ_unitig_0_quiver_consensus_240730_242166 or gnl_DSMZ_unitig_0_quiver_consensus_2675802_2677316 or gnl_DSMZ_unitig_0_quiver_consensus_3129301_3130752 or gnl_DSMZ_unitig_0_quiver_consensus_3474489_3475952 or gnl_DSMZ_unitig_0_quiver_consensus_3929091_3930542 or gnl_DSMZ_unitig_0_quiver_consensus_398703_397282 or gnl_DSMZ_unitig_0_quiver_consensus_4062040_4060589 or gnl_DSMZ_unitig_0_quiver_consensus_4098407_4096932 or gnl_DSMZ_unitig_0_quiver_consensus_4192410_4190968 or gnl_DSMZ_unitig_0_quiver_consensus_4339104_4340543 or gnl_DSMZ_unitig_0_quiver_consensus_5575875_5574460 or gnl_DSMZ_unitig_0_quiver_consensus_5932850_5931411 or gnl_DSMZ_unitig_0_quiver_consensus_6231957_6233459 or gnl_DSMZ_unitig_0_quiver_consensus_6529508_6530965 or gnl_DSMZ_unitig_0_quiver_consensus_6630116_6631471 or gnl_DSMZ_unitig_0_quiver_consensus_6859512_6858040 | -
3-aminopropanal:NAD+ oxidoreductase | 2 H+ + NADH + beta-Alanine ⇌ H2O + NAD + 3-Aminopropanal | cytosol | 1.2.1.19, 1.5.1.35 | gnl_DSMZ_unitig_0_quiver_consensus_1266793_1265372 or gnl_DSMZ_unitig_0_quiver_consensus_1271596_1270181 or gnl_DSMZ_unitig_0_quiver_consensus_2336076_2337554 or gnl_DSMZ_unitig_0_quiver_consensus_240730_242166 or gnl_DSMZ_unitig_0_quiver_consensus_2675802_2677316 or gnl_DSMZ_unitig_0_quiver_consensus_3129301_3130752 or gnl_DSMZ_unitig_0_quiver_consensus_3474489_3475952 or gnl_DSMZ_unitig_0_quiver_consensus_3929091_3930542 or gnl_DSMZ_unitig_0_quiver_consensus_398703_397282 or gnl_DSMZ_unitig_0_quiver_consensus_4062040_4060589 or gnl_DSMZ_unitig_0_quiver_consensus_4098407_4096932 or gnl_DSMZ_unitig_0_quiver_consensus_4192410_4190968 or gnl_DSMZ_unitig_0_quiver_consensus_4339104_4340543 or gnl_DSMZ_unitig_0_quiver_consensus_5575875_5574460 or gnl_DSMZ_unitig_0_quiver_consensus_5932850_5931411 or gnl_DSMZ_unitig_0_quiver_consensus_6231957_6233459 or gnl_DSMZ_unitig_0_quiver_consensus_6529508_6530965 or gnl_DSMZ_unitig_0_quiver_consensus_6630116_6631471 or gnl_DSMZ_unitig_0_quiver_consensus_6859512_6858040 | -
D-Glyceraldehyde:NAD+ oxidoreductase | H2O + NAD + D-Glyceraldehyde → 2 H+ + NADH + Glycerate | cytosol | 1.2.1.3, 1.1.1.70 | gnl_DSMZ_unitig_0_quiver_consensus_1266793_1265372 or gnl_DSMZ_unitig_0_quiver_consensus_1271596_1270181 or gnl_DSMZ_unitig_0_quiver_consensus_2336076_2337554 or gnl_DSMZ_unitig_0_quiver_consensus_240730_242166 or gnl_DSMZ_unitig_0_quiver_consensus_2675802_2677316 or gnl_DSMZ_unitig_0_quiver_consensus_3129301_3130752 or gnl_DSMZ_unitig_0_quiver_consensus_3474543_3475964 or gnl_DSMZ_unitig_0_quiver_consensus_3929091_3930542 or gnl_DSMZ_unitig_0_quiver_consensus_398718_397255 or gnl_DSMZ_unitig_0_quiver_consensus_4062040_4060589 or gnl_DSMZ_unitig_0_quiver_consensus_4098407_4096932 or gnl_DSMZ_unitig_0_quiver_consensus_4192410_4190968 or gnl_DSMZ_unitig_0_quiver_consensus_4339104_4340543 or gnl_DSMZ_unitig_0_quiver_consensus_5575875_5574460 or gnl_DSMZ_unitig_0_quiver_consensus_6231957_6233459 or gnl_DSMZ_unitig_0_quiver_consensus_6529508_6530965 or gnl_DSMZ_unitig_0_quiver_consensus_6630116_6631471 or gnl_DSMZ_unitig_0_quiver_consensus_6859512_6858040 | -
4-Aminobutyraldehyde:NAD+ oxidoreductase | H2O + NADP + 4-Aminobutanal → 2 H+ + NADPH + GABA | cytosol | 1.2.1.3, 1.1.1.70 | gnl_DSMZ_unitig_0_quiver_consensus_1266793_1265372 or gnl_DSMZ_unitig_0_quiver_consensus_1271596_1270181 or gnl_DSMZ_unitig_0_quiver_consensus_2336076_2337554 or gnl_DSMZ_unitig_0_quiver_consensus_240730_242166 or gnl_DSMZ_unitig_0_quiver_consensus_2675802_2677316 or gnl_DSMZ_unitig_0_quiver_consensus_3129301_3130752 or gnl_DSMZ_unitig_0_quiver_consensus_3474543_3475964 or gnl_DSMZ_unitig_0_quiver_consensus_3929091_3930542 or gnl_DSMZ_unitig_0_quiver_consensus_398718_397255 or gnl_DSMZ_unitig_0_quiver_consensus_4062040_4060589 or gnl_DSMZ_unitig_0_quiver_consensus_4098407_4096932 or gnl_DSMZ_unitig_0_quiver_consensus_4192410_4190968 or gnl_DSMZ_unitig_0_quiver_consensus_4339104_4340543 or gnl_DSMZ_unitig_0_quiver_consensus_5575875_5574460 or gnl_DSMZ_unitig_0_quiver_consensus_6231957_6233459 or gnl_DSMZ_unitig_0_quiver_consensus_6529508_6530965 or gnl_DSMZ_unitig_0_quiver_consensus_6630116_6631471 or gnl_DSMZ_unitig_0_quiver_consensus_6859512_6858040 | -
4-aminobutanal:NAD+ 1-oxidoreductase | H2O + NAD + 4-Aminobutanal → 2 H+ + NADH + GABA | cytosol | 1.2.1.19, 1.5.1.35 | gnl_DSMZ_unitig_0_quiver_consensus_1266793_1265372 or gnl_DSMZ_unitig_0_quiver_consensus_1271596_1270181 or gnl_DSMZ_unitig_0_quiver_consensus_2336076_2337554 or gnl_DSMZ_unitig_0_quiver_consensus_240730_242166 or gnl_DSMZ_unitig_0_quiver_consensus_2675802_2677316 or gnl_DSMZ_unitig_0_quiver_consensus_3129301_3130752 or gnl_DSMZ_unitig_0_quiver_consensus_3474543_3475964 or gnl_DSMZ_unitig_0_quiver_consensus_3929091_3930542 or gnl_DSMZ_unitig_0_quiver_consensus_398718_397255 or gnl_DSMZ_unitig_0_quiver_consensus_4062040_4060589 or gnl_DSMZ_unitig_0_quiver_consensus_4098407_4096932 or gnl_DSMZ_unitig_0_quiver_consensus_4192410_4190968 or gnl_DSMZ_unitig_0_quiver_consensus_4339104_4340543 or gnl_DSMZ_unitig_0_quiver_consensus_5575875_5574460 or gnl_DSMZ_unitig_0_quiver_consensus_5932829_5931387 or gnl_DSMZ_unitig_0_quiver_consensus_6231957_6233459 or gnl_DSMZ_unitig_0_quiver_consensus_6529508_6530965 or gnl_DSMZ_unitig_0_quiver_consensus_6630116_6631471 or gnl_DSMZ_unitig_0_quiver_consensus_6859512_6858040 | -
Indole-3-acetaldehyde:NAD+ oxidoreductase | H2O + NAD + Indoleacetaldehyde ⇌ 2 H+ + NADH + Indoleacetate | cytosol | 1.2.1.3, 1.1.1.70 | gnl_DSMZ_unitig_0_quiver_consensus_1266793_1265372 or gnl_DSMZ_unitig_0_quiver_consensus_1271596_1270181 or gnl_DSMZ_unitig_0_quiver_consensus_2336076_2337554 or gnl_DSMZ_unitig_0_quiver_consensus_240730_242166 or gnl_DSMZ_unitig_0_quiver_consensus_2675802_2677316 or gnl_DSMZ_unitig_0_quiver_consensus_3129301_3130752 or gnl_DSMZ_unitig_0_quiver_consensus_3474543_3475964 or gnl_DSMZ_unitig_0_quiver_consensus_3929091_3930542 or gnl_DSMZ_unitig_0_quiver_consensus_398718_397255 or gnl_DSMZ_unitig_0_quiver_consensus_4062040_4060589 or gnl_DSMZ_unitig_0_quiver_consensus_4098407_4096932 or gnl_DSMZ_unitig_0_quiver_consensus_4192410_4190968 or gnl_DSMZ_unitig_0_quiver_consensus_4339104_4340543 or gnl_DSMZ_unitig_0_quiver_consensus_5575875_5574460 or gnl_DSMZ_unitig_0_quiver_consensus_6231957_6233459 or gnl_DSMZ_unitig_0_quiver_consensus_6529508_6530965 or gnl_DSMZ_unitig_0_quiver_consensus_6630116_6631471 or gnl_DSMZ_unitig_0_quiver_consensus_6859512_6858040 | -
2-Propyn-1-al:NAD+ oxidoreductase | H2O + NAD + 2-Propyn-1-al ⇌ 2 H+ + NADH + Propynoate | cytosol | 1.2.1.3, 1.1.1.70 | gnl_DSMZ_unitig_0_quiver_consensus_1266793_1265372 or gnl_DSMZ_unitig_0_quiver_consensus_1271596_1270181 or gnl_DSMZ_unitig_0_quiver_consensus_2336076_2337554 or gnl_DSMZ_unitig_0_quiver_consensus_240730_242166 or gnl_DSMZ_unitig_0_quiver_consensus_2675802_2677316 or gnl_DSMZ_unitig_0_quiver_consensus_3129301_3130752 or gnl_DSMZ_unitig_0_quiver_consensus_3474543_3475964 or gnl_DSMZ_unitig_0_quiver_consensus_3929091_3930542 or gnl_DSMZ_unitig_0_quiver_consensus_398718_397255 or gnl_DSMZ_unitig_0_quiver_consensus_4062040_4060589 or gnl_DSMZ_unitig_0_quiver_consensus_4098407_4096932 or gnl_DSMZ_unitig_0_quiver_consensus_4192410_4190968 or gnl_DSMZ_unitig_0_quiver_consensus_4339104_4340543 or gnl_DSMZ_unitig_0_quiver_consensus_5575875_5574460 or gnl_DSMZ_unitig_0_quiver_consensus_6231957_6233459 or gnl_DSMZ_unitig_0_quiver_consensus_6529508_6530965 or gnl_DSMZ_unitig_0_quiver_consensus_6630116_6631471 or gnl_DSMZ_unitig_0_quiver_consensus_6859512_6858040 | -
D-Glucuronolactone:NAD+ oxidoreductase | 2 H2O + NAD + Glucurone → 3 H+ + NADH + D-Glucarate | cytosol | 1.2.1.3, 1.1.1.70 | gnl_DSMZ_unitig_0_quiver_consensus_1266793_1265372 or gnl_DSMZ_unitig_0_quiver_consensus_1271596_1270181 or gnl_DSMZ_unitig_0_quiver_consensus_2336076_2337554 or gnl_DSMZ_unitig_0_quiver_consensus_240730_242166 or gnl_DSMZ_unitig_0_quiver_consensus_2675802_2677316 or gnl_DSMZ_unitig_0_quiver_consensus_3129301_3130752 or gnl_DSMZ_unitig_0_quiver_consensus_3474543_3475964 or gnl_DSMZ_unitig_0_quiver_consensus_3929091_3930542 or gnl_DSMZ_unitig_0_quiver_consensus_398718_397255 or gnl_DSMZ_unitig_0_quiver_consensus_4062040_4060589 or gnl_DSMZ_unitig_0_quiver_consensus_4098407_4096932 or gnl_DSMZ_unitig_0_quiver_consensus_4192410_4190968 or gnl_DSMZ_unitig_0_quiver_consensus_4339104_4340543 or gnl_DSMZ_unitig_0_quiver_consensus_5575875_5574460 or gnl_DSMZ_unitig_0_quiver_consensus_6231957_6233459 or gnl_DSMZ_unitig_0_quiver_consensus_6529508_6530965 or gnl_DSMZ_unitig_0_quiver_consensus_6630116_6631471 or gnl_DSMZ_unitig_0_quiver_consensus_6859512_6858040 | -
4-Trimethylammoniobutanal:NAD+ 1-oxidoreductase | H2O + NAD + 4-Trimethylammoniobutanal ⇌ 2 H+ + NADH + gamma-butyrobetaine | cytosol | 1.2.1.47 | gnl_DSMZ_unitig_0_quiver_consensus_1266793_1265372 or gnl_DSMZ_unitig_0_quiver_consensus_1271599_1270178 or gnl_DSMZ_unitig_0_quiver_consensus_2336076_2337554 or gnl_DSMZ_unitig_0_quiver_consensus_240730_242166 or gnl_DSMZ_unitig_0_quiver_consensus_2675802_2677316 or gnl_DSMZ_unitig_0_quiver_consensus_3129301_3130752 or gnl_DSMZ_unitig_0_quiver_consensus_3474543_3475964 or gnl_DSMZ_unitig_0_quiver_consensus_3929091_3930542 or gnl_DSMZ_unitig_0_quiver_consensus_398703_397282 or gnl_DSMZ_unitig_0_quiver_consensus_4062040_4060589 or gnl_DSMZ_unitig_0_quiver_consensus_4098407_4096932 or gnl_DSMZ_unitig_0_quiver_consensus_4192410_4190968 or gnl_DSMZ_unitig_0_quiver_consensus_4339101_4340543 or gnl_DSMZ_unitig_0_quiver_consensus_4456539_4457882 or gnl_DSMZ_unitig_0_quiver_consensus_5575875_5574460 or gnl_DSMZ_unitig_0_quiver_consensus_5932829_5931387 or gnl_DSMZ_unitig_0_quiver_consensus_6231957_6233459 or gnl_DSMZ_unitig_0_quiver_consensus_6529508_6530965 or gnl_DSMZ_unitig_0_quiver_consensus_6630116_6631471 or gnl_DSMZ_unitig_0_quiver_consensus_6859512_6858040 or gnl_DSMZ_unitig_0_quiver_consensus_839521_840966 | -
3,4-Dihydroxyphenylacetaldehyde:NAD+ oxidoreductase | H2O + NAD + Protocatechuatealdehyde ⇌ 2 H+ + NADH + Homoprotocatechuate | cytosol | 1.2.1.5 | gnl_DSMZ_unitig_0_quiver_consensus_1266850_1265372 or gnl_DSMZ_unitig_0_quiver_consensus_1271596_1270181 or gnl_DSMZ_unitig_0_quiver_consensus_2336076_2337554 or gnl_DSMZ_unitig_0_quiver_consensus_240730_242166 or gnl_DSMZ_unitig_0_quiver_consensus_2675802_2677316 or gnl_DSMZ_unitig_0_quiver_consensus_3129301_3130752 or gnl_DSMZ_unitig_0_quiver_consensus_3474489_3475952 or gnl_DSMZ_unitig_0_quiver_consensus_3929091_3930542 or gnl_DSMZ_unitig_0_quiver_consensus_398703_397282 or gnl_DSMZ_unitig_0_quiver_consensus_4062040_4060589 or gnl_DSMZ_unitig_0_quiver_consensus_4098407_4096932 or gnl_DSMZ_unitig_0_quiver_consensus_4192410_4190962 or gnl_DSMZ_unitig_0_quiver_consensus_4339104_4340543 or gnl_DSMZ_unitig_0_quiver_consensus_5575875_5574460 or gnl_DSMZ_unitig_0_quiver_consensus_5932829_5931387 or gnl_DSMZ_unitig_0_quiver_consensus_6231957_6233459 or gnl_DSMZ_unitig_0_quiver_consensus_6529499_6530944 or gnl_DSMZ_unitig_0_quiver_consensus_6630116_6631471 or gnl_DSMZ_unitig_0_quiver_consensus_6859512_6858040 | -
(S)-Methylmalonate semialdehyde:NAD+ oxidoreductase | H2O + NAD + 3-Oxo-2-methylpropanoate ⇌ 2 H+ + NADH + Methylmalonate | cytosol | 1.2.1.3, 1.1.1.70 | gnl_DSMZ_unitig_0_quiver_consensus_1266793_1265372 or gnl_DSMZ_unitig_0_quiver_consensus_1271596_1270181 or gnl_DSMZ_unitig_0_quiver_consensus_2336076_2337554 or gnl_DSMZ_unitig_0_quiver_consensus_240730_242166 or gnl_DSMZ_unitig_0_quiver_consensus_2675802_2677316 or gnl_DSMZ_unitig_0_quiver_consensus_3129301_3130752 or gnl_DSMZ_unitig_0_quiver_consensus_3474543_3475964 or gnl_DSMZ_unitig_0_quiver_consensus_3929091_3930542 or gnl_DSMZ_unitig_0_quiver_consensus_398718_397255 or gnl_DSMZ_unitig_0_quiver_consensus_4062040_4060589 or gnl_DSMZ_unitig_0_quiver_consensus_4098407_4096932 or gnl_DSMZ_unitig_0_quiver_consensus_4192410_4190968 or gnl_DSMZ_unitig_0_quiver_consensus_4339104_4340543 or gnl_DSMZ_unitig_0_quiver_consensus_5575875_5574460 or gnl_DSMZ_unitig_0_quiver_consensus_6231957_6233459 or gnl_DSMZ_unitig_0_quiver_consensus_6529508_6530965 or gnl_DSMZ_unitig_0_quiver_consensus_6630116_6631471 or gnl_DSMZ_unitig_0_quiver_consensus_6859512_6858040 | -
Imidazole acetaldehyde:NAD+ oxidoreductase | H2O + NAD + Imidazole acetaldehyde ⇌ 2 H+ + NADH + 4-Imidazoleacetate | cytosol | 1.2.1.3, 1.1.1.70 | gnl_DSMZ_unitig_0_quiver_consensus_1266793_1265372 or gnl_DSMZ_unitig_0_quiver_consensus_1271596_1270181 or gnl_DSMZ_unitig_0_quiver_consensus_2336076_2337554 or gnl_DSMZ_unitig_0_quiver_consensus_240730_242166 or gnl_DSMZ_unitig_0_quiver_consensus_2675802_2677316 or gnl_DSMZ_unitig_0_quiver_consensus_3129301_3130752 or gnl_DSMZ_unitig_0_quiver_consensus_3474543_3475964 or gnl_DSMZ_unitig_0_quiver_consensus_3929091_3930542 or gnl_DSMZ_unitig_0_quiver_consensus_398718_397255 or gnl_DSMZ_unitig_0_quiver_consensus_4062040_4060589 or gnl_DSMZ_unitig_0_quiver_consensus_4098407_4096932 or gnl_DSMZ_unitig_0_quiver_consensus_4192410_4190968 or gnl_DSMZ_unitig_0_quiver_consensus_4339104_4340543 or gnl_DSMZ_unitig_0_quiver_consensus_5575875_5574460 or gnl_DSMZ_unitig_0_quiver_consensus_6231957_6233459 or gnl_DSMZ_unitig_0_quiver_consensus_6529508_6530965 or gnl_DSMZ_unitig_0_quiver_consensus_6630116_6631471 or gnl_DSMZ_unitig_0_quiver_consensus_6859512_6858040 | -
3alpha,7alpha-Dihydroxy-5beta-cholestan-26-al:NAD+ oxidoreductase | H2O + NAD + 3alpha,7alpha-Dihydroxy-5beta-cholestan-26-al ⇌ 2 H+ + NADH + 3alpha,7alpha-Dihydroxy-5beta-cholestanate | cytosol | 1.2.1.3, 1.1.1.70 | gnl_DSMZ_unitig_0_quiver_consensus_1266793_1265372 or gnl_DSMZ_unitig_0_quiver_consensus_1271596_1270181 or gnl_DSMZ_unitig_0_quiver_consensus_2336076_2337554 or gnl_DSMZ_unitig_0_quiver_consensus_240730_242166 or gnl_DSMZ_unitig_0_quiver_consensus_2675802_2677316 or gnl_DSMZ_unitig_0_quiver_consensus_3129301_3130752 or gnl_DSMZ_unitig_0_quiver_consensus_3474543_3475964 or gnl_DSMZ_unitig_0_quiver_consensus_3929091_3930542 or gnl_DSMZ_unitig_0_quiver_consensus_398718_397255 or gnl_DSMZ_unitig_0_quiver_consensus_4062040_4060589 or gnl_DSMZ_unitig_0_quiver_consensus_4098407_4096932 or gnl_DSMZ_unitig_0_quiver_consensus_4192410_4190968 or gnl_DSMZ_unitig_0_quiver_consensus_4339104_4340543 or gnl_DSMZ_unitig_0_quiver_consensus_5575875_5574460 or gnl_DSMZ_unitig_0_quiver_consensus_6231957_6233459 or gnl_DSMZ_unitig_0_quiver_consensus_6529508_6530965 or gnl_DSMZ_unitig_0_quiver_consensus_6630116_6631471 or gnl_DSMZ_unitig_0_quiver_consensus_6859512_6858040 | -
3,4-Dihydroxymandelaldehyde:NAD+ oxidoreductase | H2O + NAD + 3,4-Dihydroxymandelaldehyde ⇌ 2 H+ + NADH + Dihydroxymandelic acid | cytosol | 1.2.1.5 | gnl_DSMZ_unitig_0_quiver_consensus_1266793_1265372 or gnl_DSMZ_unitig_0_quiver_consensus_1271596_1270181 or gnl_DSMZ_unitig_0_quiver_consensus_2336076_2337554 or gnl_DSMZ_unitig_0_quiver_consensus_240730_242166 or gnl_DSMZ_unitig_0_quiver_consensus_2675802_2677316 or gnl_DSMZ_unitig_0_quiver_consensus_3129301_3130752 or gnl_DSMZ_unitig_0_quiver_consensus_3474489_3475952 or gnl_DSMZ_unitig_0_quiver_consensus_3929091_3930542 or gnl_DSMZ_unitig_0_quiver_consensus_398703_397282 or gnl_DSMZ_unitig_0_quiver_consensus_4062040_4060589 or gnl_DSMZ_unitig_0_quiver_consensus_4098407_4096932 or gnl_DSMZ_unitig_0_quiver_consensus_4192410_4190968 or gnl_DSMZ_unitig_0_quiver_consensus_4339104_4340543 or gnl_DSMZ_unitig_0_quiver_consensus_5575875_5574460 or gnl_DSMZ_unitig_0_quiver_consensus_5932850_5931411 or gnl_DSMZ_unitig_0_quiver_consensus_6231957_6233459 or gnl_DSMZ_unitig_0_quiver_consensus_6529508_6530965 or gnl_DSMZ_unitig_0_quiver_consensus_6630116_6631471 or gnl_DSMZ_unitig_0_quiver_consensus_6859512_6858040 | -
3-Methoxy-4-hydroxyphenylglycolaldehyde:NAD+ oxidoreductase | H2O + NAD + 3-Methoxy-4-hydroxyphenylglycolaldehyde ⇌ 2 H+ + NADH + Vanillylmandelic acid | cytosol | 1.2.1.5 | gnl_DSMZ_unitig_0_quiver_consensus_1266793_1265372 or gnl_DSMZ_unitig_0_quiver_consensus_1271596_1270181 or gnl_DSMZ_unitig_0_quiver_consensus_2336076_2337554 or gnl_DSMZ_unitig_0_quiver_consensus_240730_242166 or gnl_DSMZ_unitig_0_quiver_consensus_2675802_2677316 or gnl_DSMZ_unitig_0_quiver_consensus_3129301_3130752 or gnl_DSMZ_unitig_0_quiver_consensus_3474489_3475952 or gnl_DSMZ_unitig_0_quiver_consensus_3929091_3930542 or gnl_DSMZ_unitig_0_quiver_consensus_398703_397282 or gnl_DSMZ_unitig_0_quiver_consensus_4062040_4060589 or gnl_DSMZ_unitig_0_quiver_consensus_4098407_4096932 or gnl_DSMZ_unitig_0_quiver_consensus_4192410_4190968 or gnl_DSMZ_unitig_0_quiver_consensus_4339104_4340543 or gnl_DSMZ_unitig_0_quiver_consensus_5575875_5574460 or gnl_DSMZ_unitig_0_quiver_consensus_5932850_5931411 or gnl_DSMZ_unitig_0_quiver_consensus_6231957_6233459 or gnl_DSMZ_unitig_0_quiver_consensus_6529508_6530965 or gnl_DSMZ_unitig_0_quiver_consensus_6630116_6631471 or gnl_DSMZ_unitig_0_quiver_consensus_6859512_6858040 | -
5-Hydroxyindoleacetaldehyde:NAD+ oxidoreductase | H2O + NAD + 5-Hydroxyindoleacetaldehyde ⇌ 2 H+ + NADH + 5-Hydroxyindoleacetate | cytosol | 1.2.1.3, 1.1.1.70 | gnl_DSMZ_unitig_0_quiver_consensus_1266793_1265372 or gnl_DSMZ_unitig_0_quiver_consensus_1271596_1270181 or gnl_DSMZ_unitig_0_quiver_consensus_2336076_2337554 or gnl_DSMZ_unitig_0_quiver_consensus_240730_242166 or gnl_DSMZ_unitig_0_quiver_consensus_2675802_2677316 or gnl_DSMZ_unitig_0_quiver_consensus_3129301_3130752 or gnl_DSMZ_unitig_0_quiver_consensus_3474543_3475964 or gnl_DSMZ_unitig_0_quiver_consensus_3929091_3930542 or gnl_DSMZ_unitig_0_quiver_consensus_398718_397255 or gnl_DSMZ_unitig_0_quiver_consensus_4062040_4060589 or gnl_DSMZ_unitig_0_quiver_consensus_4098407_4096932 or gnl_DSMZ_unitig_0_quiver_consensus_4192410_4190968 or gnl_DSMZ_unitig_0_quiver_consensus_4339104_4340543 or gnl_DSMZ_unitig_0_quiver_consensus_5575875_5574460 or gnl_DSMZ_unitig_0_quiver_consensus_6231957_6233459 or gnl_DSMZ_unitig_0_quiver_consensus_6529508_6530965 or gnl_DSMZ_unitig_0_quiver_consensus_6630116_6631471 or gnl_DSMZ_unitig_0_quiver_consensus_6859512_6858040 | -
N4-Acetylaminobutanal:NAD+ oxidoreductase | H2O + NAD + N4-Acetylaminobutanal ⇌ 2 H+ + NADH + 4-Acetamidobutanoate | cytosol | 1.2.1.3, 1.1.1.70 | gnl_DSMZ_unitig_0_quiver_consensus_1266793_1265372 or gnl_DSMZ_unitig_0_quiver_consensus_1271596_1270181 or gnl_DSMZ_unitig_0_quiver_consensus_2336076_2337554 or gnl_DSMZ_unitig_0_quiver_consensus_240730_242166 or gnl_DSMZ_unitig_0_quiver_consensus_2675802_2677316 or gnl_DSMZ_unitig_0_quiver_consensus_3129301_3130752 or gnl_DSMZ_unitig_0_quiver_consensus_3474543_3475964 or gnl_DSMZ_unitig_0_quiver_consensus_3929091_3930542 or gnl_DSMZ_unitig_0_quiver_consensus_398718_397255 or gnl_DSMZ_unitig_0_quiver_consensus_4062040_4060589 or gnl_DSMZ_unitig_0_quiver_consensus_4098407_4096932 or gnl_DSMZ_unitig_0_quiver_consensus_4192410_4190968 or gnl_DSMZ_unitig_0_quiver_consensus_4339104_4340543 or gnl_DSMZ_unitig_0_quiver_consensus_5575875_5574460 or gnl_DSMZ_unitig_0_quiver_consensus_6231957_6233459 or gnl_DSMZ_unitig_0_quiver_consensus_6529508_6530965 or gnl_DSMZ_unitig_0_quiver_consensus_6630116_6631471 or gnl_DSMZ_unitig_0_quiver_consensus_6859512_6858040 | -
Chloroacetaldehyde:NAD+ oxidoreductase | H2O + NAD + 2-Chloroethanal ⇌ 2 H+ + NADH + Chloroacetic acid | cytosol | 1.2.1.3, 1.1.1.70 | gnl_DSMZ_unitig_0_quiver_consensus_1266793_1265372 or gnl_DSMZ_unitig_0_quiver_consensus_1271596_1270181 or gnl_DSMZ_unitig_0_quiver_consensus_2336076_2337554 or gnl_DSMZ_unitig_0_quiver_consensus_240730_242166 or gnl_DSMZ_unitig_0_quiver_consensus_2675802_2677316 or gnl_DSMZ_unitig_0_quiver_consensus_3129301_3130752 or gnl_DSMZ_unitig_0_quiver_consensus_3474543_3475964 or gnl_DSMZ_unitig_0_quiver_consensus_3929091_3930542 or gnl_DSMZ_unitig_0_quiver_consensus_398718_397255 or gnl_DSMZ_unitig_0_quiver_consensus_4062040_4060589 or gnl_DSMZ_unitig_0_quiver_consensus_4098407_4096932 or gnl_DSMZ_unitig_0_quiver_consensus_4192410_4190968 or gnl_DSMZ_unitig_0_quiver_consensus_4339104_4340543 or gnl_DSMZ_unitig_0_quiver_consensus_5575875_5574460 or gnl_DSMZ_unitig_0_quiver_consensus_6231957_6233459 or gnl_DSMZ_unitig_0_quiver_consensus_6529508_6530965 or gnl_DSMZ_unitig_0_quiver_consensus_6630116_6631471 or gnl_DSMZ_unitig_0_quiver_consensus_6859512_6858040 | -
Aldehyde:NAD+ oxidoreductase | H2O + NAD + Perillaldehyde ⇌ 2 H+ + NADH + Perillic acid | cytosol | 1.2.1.3, 1.1.1.70 | gnl_DSMZ_unitig_0_quiver_consensus_1266793_1265372 or gnl_DSMZ_unitig_0_quiver_consensus_1271596_1270181 or gnl_DSMZ_unitig_0_quiver_consensus_2336076_2337554 or gnl_DSMZ_unitig_0_quiver_consensus_240730_242166 or gnl_DSMZ_unitig_0_quiver_consensus_2675802_2677316 or gnl_DSMZ_unitig_0_quiver_consensus_3129301_3130752 or gnl_DSMZ_unitig_0_quiver_consensus_3474543_3475964 or gnl_DSMZ_unitig_0_quiver_consensus_3929091_3930542 or gnl_DSMZ_unitig_0_quiver_consensus_398718_397255 or gnl_DSMZ_unitig_0_quiver_consensus_4062040_4060589 or gnl_DSMZ_unitig_0_quiver_consensus_4098407_4096932 or gnl_DSMZ_unitig_0_quiver_consensus_4192410_4190968 or gnl_DSMZ_unitig_0_quiver_consensus_4339104_4340543 or gnl_DSMZ_unitig_0_quiver_consensus_5575875_5574460 or gnl_DSMZ_unitig_0_quiver_consensus_6231957_6233459 or gnl_DSMZ_unitig_0_quiver_consensus_6529508_6530965 or gnl_DSMZ_unitig_0_quiver_consensus_6630116_6631471 or gnl_DSMZ_unitig_0_quiver_consensus_6859512_6858040 | -
1-octanal dehydrogenase (NAD+) | H2O + NAD + octanal ⇌ 2 H+ + NADH + octanoate | cytosol | 1.2.1.3, 1.1.1.70 | gnl_DSMZ_unitig_0_quiver_consensus_1266793_1265372 or gnl_DSMZ_unitig_0_quiver_consensus_1271596_1270181 or gnl_DSMZ_unitig_0_quiver_consensus_2336076_2337554 or gnl_DSMZ_unitig_0_quiver_consensus_240730_242166 or gnl_DSMZ_unitig_0_quiver_consensus_2675802_2677316 or gnl_DSMZ_unitig_0_quiver_consensus_3129301_3130752 or gnl_DSMZ_unitig_0_quiver_consensus_3474543_3475964 or gnl_DSMZ_unitig_0_quiver_consensus_3929091_3930542 or gnl_DSMZ_unitig_0_quiver_consensus_398718_397255 or gnl_DSMZ_unitig_0_quiver_consensus_4062040_4060589 or gnl_DSMZ_unitig_0_quiver_consensus_4098407_4096932 or gnl_DSMZ_unitig_0_quiver_consensus_4192410_4190968 or gnl_DSMZ_unitig_0_quiver_consensus_4339104_4340543 or gnl_DSMZ_unitig_0_quiver_consensus_5575875_5574460 or gnl_DSMZ_unitig_0_quiver_consensus_6231957_6233459 or gnl_DSMZ_unitig_0_quiver_consensus_6529508_6530965 or gnl_DSMZ_unitig_0_quiver_consensus_6630116_6631471 or gnl_DSMZ_unitig_0_quiver_consensus_6859512_6858040 | -
fatty aldehyde dehydrogenase | H2O + NAD + 1-Octanal ⇌ 2 H+ + NADH + octanoate | cytosol | 1.2.1.3, 1.1.1.70 | gnl_DSMZ_unitig_0_quiver_consensus_1266793_1265372 or gnl_DSMZ_unitig_0_quiver_consensus_1271596_1270181 or gnl_DSMZ_unitig_0_quiver_consensus_2336076_2337554 or gnl_DSMZ_unitig_0_quiver_consensus_240730_242166 or gnl_DSMZ_unitig_0_quiver_consensus_2675802_2677316 or gnl_DSMZ_unitig_0_quiver_consensus_3129301_3130752 or gnl_DSMZ_unitig_0_quiver_consensus_3474543_3475964 or gnl_DSMZ_unitig_0_quiver_consensus_3929091_3930542 or gnl_DSMZ_unitig_0_quiver_consensus_398718_397255 or gnl_DSMZ_unitig_0_quiver_consensus_4062040_4060589 or gnl_DSMZ_unitig_0_quiver_consensus_4098407_4096932 or gnl_DSMZ_unitig_0_quiver_consensus_4192410_4190968 or gnl_DSMZ_unitig_0_quiver_consensus_4339104_4340543 or gnl_DSMZ_unitig_0_quiver_consensus_5575875_5574460 or gnl_DSMZ_unitig_0_quiver_consensus_6231957_6233459 or gnl_DSMZ_unitig_0_quiver_consensus_6529508_6530965 or gnl_DSMZ_unitig_0_quiver_consensus_6630116_6631471 or gnl_DSMZ_unitig_0_quiver_consensus_6859512_6858040 | -
3-Butyn-1-al:NAD+ oxidoreductase | H2O + NAD + 3-Butyn-1-al ⇌ 2 H+ + NADH + 3-Butynoate | cytosol | 1.2.1.3, 1.1.1.70 | gnl_DSMZ_unitig_0_quiver_consensus_1266793_1265372 or gnl_DSMZ_unitig_0_quiver_consensus_1271596_1270181 or gnl_DSMZ_unitig_0_quiver_consensus_2336076_2337554 or gnl_DSMZ_unitig_0_quiver_consensus_240730_242166 or gnl_DSMZ_unitig_0_quiver_consensus_2675802_2677316 or gnl_DSMZ_unitig_0_quiver_consensus_3129301_3130752 or gnl_DSMZ_unitig_0_quiver_consensus_3474543_3475964 or gnl_DSMZ_unitig_0_quiver_consensus_3929091_3930542 or gnl_DSMZ_unitig_0_quiver_consensus_398718_397255 or gnl_DSMZ_unitig_0_quiver_consensus_4062040_4060589 or gnl_DSMZ_unitig_0_quiver_consensus_4098407_4096932 or gnl_DSMZ_unitig_0_quiver_consensus_4192410_4190968 or gnl_DSMZ_unitig_0_quiver_consensus_4339104_4340543 or gnl_DSMZ_unitig_0_quiver_consensus_5575875_5574460 or gnl_DSMZ_unitig_0_quiver_consensus_6231957_6233459 or gnl_DSMZ_unitig_0_quiver_consensus_6529508_6530965 or gnl_DSMZ_unitig_0_quiver_consensus_6630116_6631471 or gnl_DSMZ_unitig_0_quiver_consensus_6859512_6858040 | -

Genes: gnl_DSMZ_unitig_0_quiver_consensus_1266793_1265372, gnl_DSMZ_unitig_0_quiver_consensus_1271596_1270181, gnl_DSMZ_unitig_0_quiver_consensus_2336076_2337554, gnl_DSMZ_unitig_0_quiver_consensus_240730_242166, gnl_DSMZ_unitig_0_quiver_consensus_2675802_2677316, gnl_DSMZ_unitig_0_quiver_consensus_3129301_3130752, gnl_DSMZ_unitig_0_quiver_consensus_3474543_3475964, gnl_DSMZ_unitig_0_quiver_consensus_3929091_3930542, gnl_DSMZ_unitig_0_quiver_consensus_398703_397282, gnl_DSMZ_unitig_0_quiver_consensus_4062040_4060589, gnl_DSMZ_unitig_0_quiver_consensus_4098407_4096932, gnl_DSMZ_unitig_0_quiver_consensus_4192410_4190968, gnl_DSMZ_unitig_0_quiver_consensus_4339104_4340543, gnl_DSMZ_unitig_0_quiver_consensus_4456530_4457885, gnl_DSMZ_unitig_0_quiver_consensus_5575875_5574460, gnl_DSMZ_unitig_0_quiver_consensus_5932850_5931411, gnl_DSMZ_unitig_0_quiver_consensus_6231957_6233459, gnl_DSMZ_unitig_0_quiver_consensus_6529508_6530965, gnl_DSMZ_unitig_0_quiver_consensus_6630116_6631471, gnl_DSMZ_unitig_0_quiver_consensus_6859512_6858040, gnl_DSMZ_unitig_0_quiver_consensus_819159_820610, gnl_DSMZ_unitig_0_quiver_consensus_839521_840966, gnl_DSMZ_unitig_0_quiver_consensus_3474489_3475952, gnl_DSMZ_unitig_0_quiver_consensus_398718_397255, gnl_DSMZ_unitig_0_quiver_consensus_5932829_5931387, gnl_DSMZ_unitig_0_quiver_consensus_1271599_1270178, gnl_DSMZ_unitig_0_quiver_consensus_4339101_4340543, gnl_DSMZ_unitig_0_quiver_consensus_4456539_4457882, gnl_DSMZ_unitig_0_quiver_consensus_1266850_1265372, gnl_DSMZ_unitig_0_quiver_consensus_4192410_4190962, gnl_DSMZ_unitig_0_quiver_consensus_6529499_6530944

Subsystem: limonene degradation IV (anaerobic)